Exchange and demand reactions in Bacteroides sp. CAG:1060_57_27
Subsystem of 1896975.0 (lanl/friendlyNets), a genome-scale metabolic model of Bacteroides sp. CAG:1060_57_27. It holds 65 reactions.

Boundary reactions, extracellular space, both ways: H+; Adenosine; Pb; Deoxyuridine; PPi; Cd2+; Inosine; H2O; Cytidine; Cu2+; Thymidine; chromate; K+; Phosphate; Deoxyadenosine; Uridine; Deoxycytidine; Spermidine; Xylose; Deoxyguanosine; Putrescine; Glucuronate; Deoxyinosine; D-Galacturonate; Fe2+; Zn2+; Na+; Co2+; Guanosine; Cl-; Hg2+; Mg; L-Fucose; BIOT; Adenine; Oxalate; Formate; fe3; O2; CO2.

Boundary reactions, cytosol, leaves the system: Biomass; glycogen(n-1); S-Adenosyl-4-methylthio-2-oxobutanoate.

Boundary reactions, extracellular space, enters the system: Mn2+; Folate; Myristic acid; Riboflavin; L-Tryptophan; Thiamine phosphate; Tetrathionate; Gly-Met; GSH; Ca2+; CoA; Ala-Leu; Ala-His; 8-Amino-7-oxononanoate; Heme; ddca; met-L-ala-L; L-Isoleucine; L-Valine; L-Arginine; 1,2-Diacyl-sn-glycerol dioctadecanoyl.

Boundary reactions, extracellular space, leaves the system: 7-8-Diaminononanoate.